Cardiolipin Biosynthesis CL(12:0/14:1(9Z)/16:1(11Z)/26:1(11Z)) (SMP0005873, PW006671)

Organism: Saccharomyces cerevisiae
Category: Metabolite Pathway / Metabolic

Description:
The biosynthesis of cardiolipin (CL) begins in the endoplasmic reticulum. Glycerone phosphate interacts with an NADPH resulting in the release of NADP and glycerol 3-phosphate. Glycerol 3-phosphate reacts with glycerol-3-phosphate O-acyltransferase resulting in the release of 1-acyl-sn-glycerol 3-phosphate (lysophosphatidic acid or LysoPA). The resulting compound reacts with an acyl-CoA via lysophosphatidate acyltransferase, resulting in the release of a phosphatidic acid (PA or 1,2-diacyl-sn-glycerol 3-phosphate). Phosphatidic acid is transported to the mitochondrial outer membrane. Once in, it gets transported into the mitochondrial inner membrane. The phosphatidic acid reacts with cytidine triphosphate through a phosphatidate cytidyltransferase resulting in the release of a CDP-diacylglycerol (CDP-DG). The resulting compound reacts with a glycerol 3-phosphate through a CDP-diacylglycerol-glycerol-3-phosphate 3-phosphatidyltransferase resulting in the release of cytidine monophosphate and phosphatidylglycerophosphate (PGP). PGP reacts with phosphatidylglycerophosphatase GEP4 resulting in the release of phosphatidylglycerol (PG). PG reacts with a CDP-DG through a cardiolipin synthase resulting in the release of CL and cytidine monophosphate. Cardiolipin remodelling begins with the removal of an acyl chain to form 1-monolysocardiolipin (1-MLCL) via the lipase Cld1p. This is followed by the enzyme Taz1p transferring an acyl chain from a phospholipid (e.g. phosphatidylcholine) to reform cardiolipin.

Reactions and transport:
1. Hydrogen Ion + Glycerone phosphate + NADPH => NADP + Glycerol 3-phosphate
2. (2E)-Hexadecenoyl-CoA + Glycerol 3-phosphate => Coenzyme A + 1-palmitoylglycerol 3-phosphate; catalyst: Glycerol-3-phosphate O-acyltransferase (GPT2, SCT1)
3. Palmityl-CoA + 1-palmitoylglycerol 3-phosphate => Coenzyme A + PA(12:0/14:1(9Z)); catalyst: oleoyl-CoA: lysophosphatidate acyltransferase (LOA1, ALE1, TGL4, SLC1, TGL5)
4. Transport: PA(12:0/14:1(9Z)) [Mitochondrial Outer Membrane] => PA(12:0/14:1(9Z)) [Inner Membrane]; transporter: Ups1/Mdm35p heterodimer (UPS1, MDM35)
5. Transport: PA(12:0/14:1(9Z)) [Endoplasmic Reticulum] => PA(12:0/14:1(9Z)) [Mitochondrial Outer Membrane]; transporter: ERMES COMPLEX (MMM1, MDM12, MDM10, MDM34)
6. PA(12:0/14:1(9Z)) + Cytidine triphosphate + Hydrogen Ion => CDP-DG(12:0/14:1(9Z)) + Pyrophosphate; catalyst: Phosphatidate cytidylyltransferase (CDS1, TAM41); EC 2.7.7.41
7. CDP-DG(12:0/14:1(9Z)) + Glycerol 3-phosphate => Cytidine monophosphate + PGP(16:0/16:0) + Hydrogen Ion; catalyst: CDP-diacylglycerol--glycerol-3-phosphate 3-phosphatidyltransferase (PGS1); EC 2.7.8.5
8. Water + PGP(16:0/16:0) => PG(16:0/16:0) + Phosphate; catalyst: Phosphatidylglycerophosphatase GEP4, mitochondrial (GEP4); EC 3.1.3.27
9. PG(16:0/16:0) + CDP-DG(16:1(11Z)/26:1(11Z)) => Cytidine monophosphate + Hydrogen Ion + CL(12:0/14:1(9Z)/16:1(11Z)/26:1(11Z)); catalyst: Cardiolipin synthase (CMP-forming) (CRD1); EC 2.7.8.41
10. CL(12:0/14:1(9Z)/16:1(11Z)/26:1(11Z)) => CL(12:0/14:1(9Z)/16:1(11Z)/26:1(11Z)) (the change is not specified)
11. CL(12:0/14:1(9Z)/16:1(11Z)/26:1(11Z)) => 1-MLCL(0:0/16:0/16:0/16:0); catalyst: lipase Cldp1 (CENPK1137D_3078)
12. 1-MLCL(0:0/16:0/16:0/16:0) => 2-MLCL(16:0/16:0/16:0/0:0)
13. 2-MLCL(16:0/16:0/16:0/0:0) => 2-MLCL(16:0/16:0/16:0/0:0) (the change is not specified)
14. 2-MLCL(16:0/16:0/16:0/0:0) => CL(12:0/14:1(9Z)/16:1(11Z)/26:1(11Z)); catalyst: transacylase Taz1p (CENPK1137D_1833)

Proteins:
Glycerol-3-phosphate O-acyltransferase 2 (GPT2, P36148); Glycerol-3-phosphate O-acyltransferase 1 (SCT1, P32784); acyl-CoA:lyso-phospholipid acyltransferase (ALE1, Q08548); Probable 1-acyl-sn-glycerol-3-phosphate acyltransferase (SLC1, P33333); Lipase 4 (TGL4, P36165); Lysophosphatidic acid:oleoyl-CoA acyltransferase 1 (LOA1, Q06508); Lipase 5 (TGL5, Q12043); CDP-diacylglycerol--glycerol-3-phosphate 3-phosphatidyltransferase (PGS1, P25578); Phosphatidate cytidylyltransferase, mitochondrial (TAM41, P53230); Phosphatidylglycerophosphatase GEP4, mitochondrial (GEP4, P38812); Protein UPS1, mitochondrial (UPS1, Q05776); Mitochondrial distribution and morphology protein 34 (MDM34, P53083); Phosphatidate cytidylyltransferase (CDS1, P38221); Mitochondrial distribution and morphology protein 35 (MDM35, O60200); Maintenance of mitochondrial morphology protein 1 (MMM1, P41800); Mitochondrial distribution and morphology protein 10 (MDM10, P18409); Mitochondrial distribution and morphology protein 12 (MDM12, Q92328); Cardiolipin synthase (CMP-forming) (CRD1, Q07560); lipase Cldp1 (CENPK1137D_3078, N1P9W4); transacylase Taz1p (CENPK1137D_1833, N1NWI7)

Metabolites:
(2E)-Hexadecenoyl-CoA; 1-MLCL(0:0/16:0/16:0/16:0); 1-palmitoylglycerol 3-phosphate; 2-MLCL(16:0/16:0/16:0/0:0); CDP-DG(12:0/14:1(9Z)); CDP-DG(16:1(11Z)/26:1(11Z)); CL(12:0/14:1(9Z)/16:1(11Z)/26:1(11Z)); Coenzyme A; Cytidine monophosphate; Cytidine triphosphate; Glycerol 3-phosphate; Glycerone phosphate; Hydrogen Ion; NADP; NADPH; PA(12:0/14:1(9Z)); PG(16:0/16:0); PGP(16:0/16:0); Palmityl-CoA; Phosphate; Pyrophosphate; Water

References:
PMID 8196651, PMID 7961476, PMID 15210723, PMID 7476212, PMID 8789261, PMID 9169874, PMID 11544256, PMID 8196765, PMID 24374639, PMID 7608137, PMID 1332308, PMID 8972579, PMID 8203164